# Cardiolipin Biosynthesis CL(18:1(11Z)/20:4(5Z,8Z,11Z,14Z)/18:2(9Z,12Z)/18:1(9Z)) (SMP0078928, PW079944)

Organism: Bos taurus
Category: Metabolic

## Summary
Cardiolipin (CL) is an important component of the inner mitochondrial membrane where it constitutes about 20% of the total lipid composition. It is essential for the optimal function of numerous enzymes that are involved in mitochondrial energy metabolism. (Wikipedia) Cardiolipin biosynthesis occurs mainly in the mitochondria, but there also exists an alternative synthesis route for CDP-diacylglycerol that takes place in the endoplasmic reticulum. This second route may supplement this pathway. All membrane-localized enzymes are coloured dark green in the image. First, dihydroxyacetone phosphate (or glycerone phosphate) from glycolysis is used by the cytosolic enzyme glycerol-3-phosphate dehydrogenase [NAD(+)] to synthesize sn-glycerol 3-phosphate. Second, the mitochondrial outer membrane enzyme glycerol-3-phosphate acyltransferase esterifies an acyl-group to the sn-1 position of sn-glycerol 3-phosphate to form 1-acyl-sn-glycerol 3-phosphate (lysophosphatidic acid or LPA). Third, the enzyme 1-acyl-sn-glycerol-3-phosphate acyltransferase converts LPA into phosphatidic acid (PA or 1,2-diacyl-sn-glycerol 3-phosphate) by esterifying an acyl-group to the sn-2 position of the glycerol backbone. PA is then transferred to the inner mitochondrial membrane to continue cardiolipin synthesis. Fourth, magnesium-dependent phosphatidate cytidylyltransferase catalyzes the conversion of PA into CDP-diacylglycerol. Fifth, CDP-diacylglycerol--glycerol-3-phosphate 3-phosphatidyltransferase synthesizes phosphatidylglycerophosphate (PGP). Sixth, phosphatidylglycerophosphatase and protein-tyrosine phosphatase dephosphorylates PGP to form phosphatidylglycerol (PG). Last, cardiolipin synthase catalyzes the synthesis of cardiolipin by transferring a phosphatidyl group from a second CDP-diacylglycerol to PG. It requires a divalent metal cation cofactor.

## Reactions and transport
1. NADH + Dihydroxyacetone phosphate + Hydrogen Ion => NAD + Glycerol 3-phosphate; enzyme: Glycerol-3-phosphate dehydrogenase [NAD(+)], cytoplasmic (GPD1)
2. Glycerol 3-phosphate + cis-Vaccenoyl-CoA => Coenzyme A + LPA(18:1(11Z)/0:0); enzyme: Dihydroxyacetone phosphate acyltransferase (GNPAT)
3. Arachidonyl-CoA + LPA(18:1(11Z)/0:0) => Coenzyme A + PA(18:1(11Z)/20:4(5Z,8Z,11Z,14Z)); enzyme: 1-acyl-sn-glycerol-3-phosphate acyltransferase delta (AGPAT4)
4. Transport: PA(18:1(11Z)/20:4(5Z,8Z,11Z,14Z)) [Mitochondrial Outer Membrane] => PA(18:1(11Z)/20:4(5Z,8Z,11Z,14Z)) [Mitochondrial Inner Membrane]
5. Cytidine triphosphate + PA(18:1(11Z)/20:4(5Z,8Z,11Z,14Z)) => CDP-DG(18:1(11Z)/20:4(5Z,8Z,11Z,14Z)) + Pyrophosphate; enzyme: Phosphatidate cytidylyltransferase 2 (CDS2); EC 2.7.7.41
6. CDP-DG(18:1(11Z)/20:4(5Z,8Z,11Z,14Z)) + Glycerol 3-phosphate => Cytidine monophosphate + PGP(18:1(11Z)/20:4(5Z,8Z,11Z,14Z)); enzyme: CDP-diacylglycerol--glycerol-3-phosphate 3-phosphatidyltransferase, mitochondrial (PGS1); EC 2.7.8.5
7. Water + PGP(18:1(11Z)/20:4(5Z,8Z,11Z,14Z)) => PG(18:1(11Z)/20:4(5Z,8Z,11Z,14Z)) + Phosphate; enzyme: Protein tyrosine phosphatase, mitochondrial 1 (PTPMT1)
8. CDP-DG(18:2(9Z,12Z)/18:1(9Z)) + PG(18:1(11Z)/20:4(5Z,8Z,11Z,14Z)) => Cytidine monophosphate + CL(18:1(11Z)/20:4(5Z,8Z,11Z,14Z)/18:2(9Z,12Z)/18:1(9Z)); enzyme: CRLS1 protein (CRLS1)

## Linked pathways
Glycolysis via Dihydroxyacetone phosphate

## Proteins
Glycerol-3-phosphate dehydrogenase [NAD(+)], cytoplasmic (GPD1, Q5EA88); Phosphatidate cytidylyltransferase 2 (CDS2, A0JNC1); Dihydroxyacetone phosphate acyltransferase (GNPAT, A4IF87); CDP-diacylglycerol--glycerol-3-phosphate 3-phosphatidyltransferase, mitochondrial (PGS1, Q2KJ28); CRLS1 protein (CRLS1, A5PJS7); Protein tyrosine phosphatase, mitochondrial 1 (PTPMT1, Q2NKZ7); 1-acyl-sn-glycerol-3-phosphate acyltransferase delta (AGPAT4, Q5E9R2)

## Metabolites
Arachidonyl-CoA; CDP-DG(18:1(11Z)/20:4(5Z,8Z,11Z,14Z)); CDP-DG(18:2(9Z,12Z)/18:1(9Z)); CL(18:1(11Z)/20:4(5Z,8Z,11Z,14Z)/18:2(9Z,12Z)/18:1(9Z)); Coenzyme A; Cytidine monophosphate; Cytidine triphosphate; Dihydroxyacetone phosphate; Glycerol 3-phosphate; Hydrogen Ion; LPA(18:1(11Z)/0:0); NAD; NADH; PA(18:1(11Z)/20:4(5Z,8Z,11Z,14Z)); PG(18:1(11Z)/20:4(5Z,8Z,11Z,14Z)); PGP(18:1(11Z)/20:4(5Z,8Z,11Z,14Z)); Phosphate; Pyrophosphate; Water; cis-Vaccenoyl-CoA